Formation and hydrolysis of cholesterol esters in Homo sapiens
Subsystem of HealthyGEM (ssbio/Alveolar-Macrophage), a genome-scale metabolic model of Homo sapiens. It holds 132 reactions and 4 genes.

- cholesterol-ester-myrist + H2O -> cholesterol + H+ + myristic acid in the lysosome. Steryl-ester acylhydrolase (EC 3.1.1.13), encoded by LIPA or CEL.
- cholesterol-ester-palm + H2O -> cholesterol + H+ + palmitate in the lysosome. Steryl-ester acylhydrolase (EC 3.1.1.13), encoded by LIPA or CEL. PMID 11230747, 8112342.
- cholesterol-ester-palmn + H2O -> cholesterol + H+ + palmitolate in the lysosome. Steryl-ester acylhydrolase (EC 3.1.1.13), encoded by LIPA or CEL.
- cholesterol-ester-stea + H2O -> cholesterol + H+ + stearate in the lysosome. Steryl-ester acylhydrolase (EC 3.1.1.13), encoded by LIPA or CEL. PMID 11230747, 8112342.
- cholesterol-ester-ol + H2O -> cholesterol + H+ + oleate in the lysosome. Steryl-ester acylhydrolase (EC 3.1.1.13), encoded by LIPA or CEL. PMID 11230747, 8112342.
- cholesterol-ester-cis-vac + H2O -> cholesterol + cis-vaccenic acid + H+ in the lysosome. Steryl-ester acylhydrolase (EC 3.1.1.13), encoded by LIPA or CEL.
- cholesterol-ester-linolen + H2O -> cholesterol + H+ + linolenate in the lysosome. Steryl-ester acylhydrolase (EC 3.1.1.13), encoded by LIPA or CEL.
- cholesterol-ester-6,9,12,15-octa + H2O -> cholesterol + H+ + stearidonic acid in the lysosome. Steryl-ester acylhydrolase (EC 3.1.1.13), encoded by LIPA or CEL.
- cholesterol-ester-8,11,14,17-eico + H2O -> cholesterol + H+ + omega-3-arachidonic acid in the lysosome. Steryl-ester acylhydrolase (EC 3.1.1.13), encoded by LIPA or CEL.
- cholesterol-ester-5,8,11,14,17-eico + H2O -> cholesterol + EPA + H+ in the lysosome. Steryl-ester acylhydrolase (EC 3.1.1.13), encoded by LIPA or CEL.
- cholesterol-ester-7,10,13,16,19-docosa + H2O -> cholesterol + DPA + H+ in the lysosome. Steryl-ester acylhydrolase (EC 3.1.1.13), encoded by LIPA or CEL.
- cholesterol-ester-4,7,10,13,16,19-doco + H2O -> cholesterol + DHA + H+ in the lysosome. Steryl-ester acylhydrolase (EC 3.1.1.13), encoded by LIPA or CEL.
- cholesterol-ester-lin + H2O -> cholesterol + H+ + linoleate in the lysosome. Steryl-ester acylhydrolase (EC 3.1.1.13), encoded by LIPA or CEL. PMID 11230747, 8112342.
- cholesterol-ester-gamma-lin + H2O -> cholesterol + gamma-linolenate + H+ in the lysosome. Steryl-ester acylhydrolase (EC 3.1.1.13), encoded by LIPA or CEL.
- cholesterol-ester-dihomo-gamma + H2O -> cholesterol + dihomo-gamma-linolenate + H+ in the lysosome. Steryl-ester acylhydrolase (EC 3.1.1.13), encoded by LIPA or CEL.
- cholesterol-ester-arach + H2O -> arachidonate + cholesterol + H+ in the lysosome. Steryl-ester acylhydrolase (EC 3.1.1.13), encoded by LIPA or CEL. PMID 11230747, 8112342.
- cholesterol-ester-7,10,13,16-docosa + H2O -> adrenic acid + cholesterol + H+ in the lysosome. Steryl-ester acylhydrolase (EC 3.1.1.13), encoded by LIPA or CEL.
- cholesterol-ester-4,7,10,13,16-docosa + H2O -> (4Z,7Z,10Z,13Z,16Z)-DPA + cholesterol + H+ in the lysosome. Steryl-ester acylhydrolase (EC 3.1.1.13), encoded by LIPA or CEL.
- cholesterol + lauroyl-CoA -> cholesterol-ester-laur + CoA in the endoplasmic reticulum. Acyl-CoA:cholesterol O-acyltransferase (EC 2.3.1.26), encoded by SOAT1 or SOAT2.
- cholesterol-ester-laur + H2O -> cholesterol + H+ + lauric acid in the endoplasmic reticulum. Steryl-ester acylhydrolase (EC 3.1.1.13), encoded by LIPA or CEL.
- cholesterol + tridecanoyl-CoA -> cholesterol-ester-tridec + CoA in the endoplasmic reticulum. Acyl-CoA:cholesterol O-acyltransferase (EC 2.3.1.26), encoded by SOAT1 or SOAT2.
- cholesterol-ester-tridec + H2O -> cholesterol + H+ + tridecylic acid in the endoplasmic reticulum. Steryl-ester acylhydrolase (EC 3.1.1.13), encoded by LIPA or CEL.
- cholesterol + myristoyl-CoA -> cholesterol-ester-myrist + CoA in the endoplasmic reticulum. Acyl-CoA:cholesterol O-acyltransferase (EC 2.3.1.26), encoded by SOAT1 or SOAT2.
- cholesterol-ester-myrist + H2O -> cholesterol + H+ + myristic acid in the endoplasmic reticulum. Steryl-ester acylhydrolase (EC 3.1.1.13), encoded by LIPA or CEL.
- (9E)-tetradecenoyl-CoA + cholesterol -> cholesterol-ester-9-tetrade + CoA in the endoplasmic reticulum. Acyl-CoA:cholesterol O-acyltransferase (EC 2.3.1.26), encoded by SOAT1 or SOAT2.
- cholesterol-ester-9-tetrade + H2O -> (9E)-tetradecenoic acid + cholesterol + H+ in the endoplasmic reticulum. Steryl-ester acylhydrolase (EC 3.1.1.13), encoded by LIPA or CEL.
- (7Z)-tetradecenoyl-CoA + cholesterol -> cholesterol-ester-7-tetrade + CoA in the endoplasmic reticulum. Acyl-CoA:cholesterol O-acyltransferase (EC 2.3.1.26), encoded by SOAT1 or SOAT2.
- cholesterol-ester-7-tetrade + H2O -> (7Z)-tetradecenoic acid + cholesterol + H+ in the endoplasmic reticulum. Steryl-ester acylhydrolase (EC 3.1.1.13), encoded by LIPA or CEL.
- 5-tetradecenoyl-CoA + cholesterol -> cholesterol-ester-5-tetra + CoA in the endoplasmic reticulum. Acyl-CoA:cholesterol O-acyltransferase (EC 2.3.1.26), encoded by SOAT1 or SOAT2.
- cholesterol-ester-5-tetra + H2O -> cholesterol + H+ + physeteric acid in the endoplasmic reticulum. Steryl-ester acylhydrolase (EC 3.1.1.13), encoded by LIPA or CEL.
- cholesterol + pentadecanoyl-CoA -> cholesterol-ester-penta + CoA in the endoplasmic reticulum. Acyl-CoA:cholesterol O-acyltransferase (EC 2.3.1.26), encoded by SOAT1 or SOAT2.
- cholesterol-ester-penta + H2O -> cholesterol + H+ + pentadecylic acid in the endoplasmic reticulum. Steryl-ester acylhydrolase (EC 3.1.1.13), encoded by LIPA or CEL.
- cholesterol + palmitoyl-CoA -> cholesterol-ester-palm + CoA in the endoplasmic reticulum. Acyl-CoA:cholesterol O-acyltransferase (EC 2.3.1.26), encoded by SOAT1 or SOAT2. PMID 2760547, 7822296, 9242919.
- cholesterol-ester-palm + H2O -> cholesterol + H+ + palmitate in the endoplasmic reticulum. Steryl-ester acylhydrolase (EC 3.1.1.13), encoded by LIPA or CEL. PMID 11230747, 8112342.
- 7-hexadecenoyl-CoA + cholesterol -> cholesterol-ester-7-hexa + CoA in the endoplasmic reticulum. Acyl-CoA:cholesterol O-acyltransferase (EC 2.3.1.26), encoded by SOAT1 or SOAT2.
- cholesterol-ester-7-hexa + H2O -> 7-palmitoleic acid + cholesterol + H+ in the endoplasmic reticulum. Steryl-ester acylhydrolase (EC 3.1.1.13), encoded by LIPA or CEL.
- cholesterol + palmitoleoyl-CoA -> cholesterol-ester-palmn + CoA in the endoplasmic reticulum. Acyl-CoA:cholesterol O-acyltransferase (EC 2.3.1.26), encoded by SOAT1 or SOAT2. PMID 2760547, 7822296, 9242919.
- cholesterol-ester-palmn + H2O -> cholesterol + H+ + palmitolate in the endoplasmic reticulum. Steryl-ester acylhydrolase (EC 3.1.1.13), encoded by LIPA or CEL. PMID 11230747, 8112342.
- cholesterol + heptadecanoyl-CoA -> cholesterol-ester-hepta + CoA in the endoplasmic reticulum. Acyl-CoA:cholesterol O-acyltransferase (EC 2.3.1.26), encoded by SOAT1 or SOAT2.
- cholesterol-ester-hepta + H2O -> cholesterol + H+ + margaric acid in the endoplasmic reticulum. Steryl-ester acylhydrolase (EC 3.1.1.13), encoded by LIPA or CEL.
- (10Z)-heptadecenoyl-CoA + cholesterol -> cholesterol-ester-10-hepta + CoA in the endoplasmic reticulum. Acyl-CoA:cholesterol O-acyltransferase (EC 2.3.1.26), encoded by SOAT1 or SOAT2.
- cholesterol-ester-10-hepta + H2O -> (10Z)-heptadecenoic acid + cholesterol + H+ in the endoplasmic reticulum. Steryl-ester acylhydrolase (EC 3.1.1.13), encoded by LIPA or CEL.
- 9-heptadecenoyl-CoA + cholesterol -> cholesterol-ester-9-heptade + CoA in the endoplasmic reticulum. Acyl-CoA:cholesterol O-acyltransferase (EC 2.3.1.26), encoded by SOAT1 or SOAT2.
- cholesterol-ester-9-heptade + H2O -> 9-heptadecylenic acid + cholesterol + H+ in the endoplasmic reticulum. Steryl-ester acylhydrolase (EC 3.1.1.13), encoded by LIPA or CEL.
- cholesterol + stearoyl-CoA -> cholesterol-ester-stea + CoA in the endoplasmic reticulum. Acyl-CoA:cholesterol O-acyltransferase (EC 2.3.1.26), encoded by SOAT1 or SOAT2. PMID 2760547, 7822296, 9242919.
- cholesterol-ester-stea + H2O -> cholesterol + H+ + stearate in the endoplasmic reticulum. Steryl-ester acylhydrolase (EC 3.1.1.13), encoded by LIPA or CEL. PMID 11230747, 8112342.
- (13Z)-octadecenoyl-CoA + cholesterol -> cholesterol-ester-13-octade + CoA in the endoplasmic reticulum. Acyl-CoA:cholesterol O-acyltransferase (EC 2.3.1.26), encoded by SOAT1 or SOAT2.
- cholesterol-ester-13-octade + H2O -> (13Z)-octadecenoic acid + cholesterol + H+ in the endoplasmic reticulum. Steryl-ester acylhydrolase (EC 3.1.1.13), encoded by LIPA or CEL.
- cholesterol + cis-vaccenoyl-CoA -> cholesterol-ester-cis-vac + CoA in the endoplasmic reticulum. Acyl-CoA:cholesterol O-acyltransferase (EC 2.3.1.26), encoded by SOAT1 or SOAT2.
- cholesterol-ester-cis-vac + H2O -> cholesterol + cis-vaccenic acid + H+ in the endoplasmic reticulum. Steryl-ester acylhydrolase (EC 3.1.1.13), encoded by LIPA or CEL.
- cholesterol + oleoyl-CoA -> cholesterol-ester-ol + CoA in the endoplasmic reticulum. Acyl-CoA:cholesterol O-acyltransferase (EC 2.3.1.26), encoded by SOAT1 or SOAT2. PMID 2760547, 7822296, 9242919.
- cholesterol-ester-ol + H2O -> cholesterol + H+ + oleate in the endoplasmic reticulum. Steryl-ester acylhydrolase (EC 3.1.1.13), encoded by LIPA or CEL. PMID 11230747, 8112342.
- (9E)-octadecenoyl-CoA + cholesterol -> cholesterol-ester-9-octa + CoA in the endoplasmic reticulum. Acyl-CoA:cholesterol O-acyltransferase (EC 2.3.1.26), encoded by SOAT1 or SOAT2.
- cholesterol-ester-9-octa + H2O -> cholesterol + elaidate + H+ in the endoplasmic reticulum. Steryl-ester acylhydrolase (EC 3.1.1.13), encoded by LIPA or CEL.
- (7Z)-octadecenoyl-CoA + cholesterol -> cholesterol-ester-7-octade + CoA in the endoplasmic reticulum. Acyl-CoA:cholesterol O-acyltransferase (EC 2.3.1.26), encoded by SOAT1 or SOAT2.
- (6Z,9Z)-octadecadienoyl-CoA + cholesterol -> cholesterol-ester-6,9-octa + CoA in the endoplasmic reticulum. Acyl-CoA:cholesterol O-acyltransferase (EC 2.3.1.26), encoded by SOAT1 or SOAT2.
- cholesterol-ester-6,9-octa + H2O -> (6Z,9Z)-octadecadienoic acid + cholesterol + H+ in the endoplasmic reticulum. Steryl-ester acylhydrolase (EC 3.1.1.13), encoded by LIPA or CEL.
- cholesterol + nonadecanoyl-CoA -> cholesterol-ester-nanode + CoA in the endoplasmic reticulum. Acyl-CoA:cholesterol O-acyltransferase (EC 2.3.1.26), encoded by SOAT1 or SOAT2.
- cholesterol-ester-nanode + H2O -> cholesterol + H+ + nonadecylic acid in the endoplasmic reticulum. Steryl-ester acylhydrolase (EC 3.1.1.13), encoded by LIPA or CEL.
- cholesterol + eicosanoyl-CoA -> cholesterol-ester-eico + CoA in the endoplasmic reticulum. Acyl-CoA:cholesterol O-acyltransferase (EC 2.3.1.26), encoded by SOAT1 or SOAT2.
- cholesterol-ester-eico + H2O -> cholesterol + eicosanoate + H+ in the endoplasmic reticulum. Steryl-ester acylhydrolase (EC 3.1.1.13), encoded by LIPA or CEL.
- (13Z)-eicosenoyl-CoA + cholesterol -> cholesterol-ester-13-eicose + CoA in the endoplasmic reticulum. Acyl-CoA:cholesterol O-acyltransferase (EC 2.3.1.26), encoded by SOAT1 or SOAT2.
- cholesterol-ester-13-eicose + H2O -> (13Z)-eicosenoic acid + cholesterol + H+ in the endoplasmic reticulum. Steryl-ester acylhydrolase (EC 3.1.1.13), encoded by LIPA or CEL.
- (11Z)-eicosenoyl-CoA + cholesterol -> cholesterol-ester-11-eico + CoA in the endoplasmic reticulum. Acyl-CoA:cholesterol O-acyltransferase (EC 2.3.1.26), encoded by SOAT1 or SOAT2.
- cholesterol-ester-11-eico + H2O -> cholesterol + cis-gondoic acid + H+ in the endoplasmic reticulum. Steryl-ester acylhydrolase (EC 3.1.1.13), encoded by LIPA or CEL.
- 9-eicosenoyl-CoA + cholesterol -> cholesterol-ester-9-eicose + CoA in the endoplasmic reticulum. Acyl-CoA:cholesterol O-acyltransferase (EC 2.3.1.26), encoded by SOAT1 or SOAT2.
- cholesterol-ester-9-eicose + H2O -> 9-eicosenoic acid + cholesterol + H+ in the endoplasmic reticulum. Steryl-ester acylhydrolase (EC 3.1.1.13), encoded by LIPA or CEL.
- (8Z,11Z)-eicosadienoyl-CoA + cholesterol -> cholesterol-ester-8,11-eico + CoA in the endoplasmic reticulum. Acyl-CoA:cholesterol O-acyltransferase (EC 2.3.1.26), encoded by SOAT1 or SOAT2.
- cholesterol-ester-8,11-eico + H2O -> 8,11-eicosadienoic acid + cholesterol + H+ in the endoplasmic reticulum. Steryl-ester acylhydrolase (EC 3.1.1.13), encoded by LIPA or CEL.
- (5Z,8Z,11Z)-eicosatrienoyl-CoA + cholesterol -> cholesterol-ester-5,8,11-eico + CoA in the endoplasmic reticulum. Acyl-CoA:cholesterol O-acyltransferase (EC 2.3.1.26), encoded by SOAT1 or SOAT2.
- cholesterol-ester-5,8,11-eico + H2O -> cholesterol + H+ + mead acid in the endoplasmic reticulum. Steryl-ester acylhydrolase (EC 3.1.1.13), encoded by LIPA or CEL.
- cholesterol + heneicosanoyl-CoA -> cholesterol-ester-heneico + CoA in the endoplasmic reticulum. Acyl-CoA:cholesterol O-acyltransferase (EC 2.3.1.26), encoded by SOAT1 or SOAT2.
- cholesterol-ester-heneico + H2O -> cholesterol + H+ + heneicosanoic acid in the endoplasmic reticulum. Steryl-ester acylhydrolase (EC 3.1.1.13), encoded by LIPA or CEL.
- cholesterol + docosanoyl-CoA -> cholesterol-ester-docosa + CoA in the endoplasmic reticulum. Acyl-CoA:cholesterol O-acyltransferase (EC 2.3.1.26), encoded by SOAT1 or SOAT2.
- cholesterol-ester-docosa + H2O -> behenic acid + cholesterol + H+ in the endoplasmic reticulum. Steryl-ester acylhydrolase (EC 3.1.1.13), encoded by LIPA or CEL.
- (13Z)-docosenoyl-CoA + cholesterol -> cholesterol-ester-13-docose + CoA in the endoplasmic reticulum. Acyl-CoA:cholesterol O-acyltransferase (EC 2.3.1.26), encoded by SOAT1 or SOAT2.
- cholesterol-ester-13-docose + H2O -> cholesterol + cis-erucic acid + H+ in the endoplasmic reticulum. Steryl-ester acylhydrolase (EC 3.1.1.13), encoded by LIPA or CEL.
- (11Z)-docosenoyl-CoA + cholesterol -> cholesterol-ester-11-docose + CoA in the endoplasmic reticulum. Acyl-CoA:cholesterol O-acyltransferase (EC 2.3.1.26), encoded by SOAT1 or SOAT2.
- cholesterol-ester-11-docose + H2O -> cholesterol + cis-cetoleic acid + H+ in the endoplasmic reticulum. Steryl-ester acylhydrolase (EC 3.1.1.13), encoded by LIPA or CEL.
- cholesterol + tricosanoyl-CoA -> cholesterol-ester-trico + CoA in the endoplasmic reticulum. Acyl-CoA:cholesterol O-acyltransferase (EC 2.3.1.26), encoded by SOAT1 or SOAT2.
- cholesterol-ester-trico + H2O -> cholesterol + H+ + tricosanoic acid in the endoplasmic reticulum. Steryl-ester acylhydrolase (EC 3.1.1.13), encoded by LIPA or CEL.
- cholesterol + tetracosanoyl-CoA -> cholesterol-ester-tetraco + CoA in the endoplasmic reticulum. Acyl-CoA:cholesterol O-acyltransferase (EC 2.3.1.26), encoded by SOAT1 or SOAT2.
- cholesterol-ester-tetraco + H2O -> cholesterol + H+ + lignocerate in the endoplasmic reticulum. Steryl-ester acylhydrolase (EC 3.1.1.13), encoded by LIPA or CEL.
- (15Z)-tetracosenoyl-CoA + cholesterol -> cholesterol-ester-15-tetra + CoA in the endoplasmic reticulum. Acyl-CoA:cholesterol O-acyltransferase (EC 2.3.1.26), encoded by SOAT1 or SOAT2.
- cholesterol-ester-15-tetra + H2O -> cholesterol + H+ + nervonic acid in the endoplasmic reticulum. Steryl-ester acylhydrolase (EC 3.1.1.13), encoded by LIPA or CEL.
- cholesterol + hexacosanoyl-CoA -> cholesterol-ester-hexacosa + CoA in the endoplasmic reticulum. Acyl-CoA:cholesterol O-acyltransferase (EC 2.3.1.26), encoded by SOAT1 or SOAT2.
- cholesterol-ester-hexacosa + H2O -> cerotic acid + cholesterol + H+ in the endoplasmic reticulum. Steryl-ester acylhydrolase (EC 3.1.1.13), encoded by LIPA or CEL.
- cholesterol + hexacosenoyl-CoA -> cholesterol-ester-hexecose + CoA in the endoplasmic reticulum. Acyl-CoA:cholesterol O-acyltransferase (EC 2.3.1.26), encoded by SOAT1 or SOAT2.
- cholesterol-ester-hexecose + H2O -> cholesterol + H+ + ximenic acid in the endoplasmic reticulum. Steryl-ester acylhydrolase (EC 3.1.1.13), encoded by LIPA or CEL.
- cholesterol + linolenoyl-CoA -> cholesterol-ester-linolen + CoA in the endoplasmic reticulum. Acyl-CoA:cholesterol O-acyltransferase (EC 2.3.1.26), encoded by SOAT1 or SOAT2. PMID 2760547, 7822296, 9242919.
- cholesterol-ester-linolen + H2O -> cholesterol + H+ + linolenate in the endoplasmic reticulum. Steryl-ester acylhydrolase (EC 3.1.1.13), encoded by LIPA or CEL. PMID 11230747, 8112342.
- (6Z,9Z,12Z,15Z)-octadecatetraenoyl-CoA + cholesterol -> cholesterol-ester-6,9,12,15-octa + CoA in the endoplasmic reticulum. Acyl-CoA:cholesterol O-acyltransferase (EC 2.3.1.26), encoded by SOAT1 or SOAT2.
- cholesterol-ester-6,9,12,15-octa + H2O -> cholesterol + H+ + stearidonic acid in the endoplasmic reticulum. Steryl-ester acylhydrolase (EC 3.1.1.13), encoded by LIPA or CEL.
- (8Z,11Z,14Z,17Z)-eicosatetraenoyl-CoA + cholesterol -> cholesterol-ester-8,11,14,17-eico + CoA in the endoplasmic reticulum. Acyl-CoA:cholesterol O-acyltransferase (EC 2.3.1.26), encoded by SOAT1 or SOAT2.
- cholesterol-ester-8,11,14,17-eico + H2O -> cholesterol + H+ + omega-3-arachidonic acid in the endoplasmic reticulum. Steryl-ester acylhydrolase (EC 3.1.1.13), encoded by LIPA or CEL.
- (5Z,8Z,11Z,14Z,17Z)-eicosapentaenoyl-CoA + cholesterol -> cholesterol-ester-5,8,11,14,17-eico + CoA in the endoplasmic reticulum. Acyl-CoA:cholesterol O-acyltransferase (EC 2.3.1.26), encoded by SOAT1 or SOAT2.
- cholesterol-ester-5,8,11,14,17-eico + H2O -> cholesterol + EPA + H+ in the endoplasmic reticulum. Steryl-ester acylhydrolase (EC 3.1.1.13), encoded by LIPA or CEL.
- (7Z,10Z,13Z,16Z,19Z)-docosapentaenoyl-CoA + cholesterol -> cholesterol-ester-7,10,13,16,19-docosa + CoA in the endoplasmic reticulum. Acyl-CoA:cholesterol O-acyltransferase (EC 2.3.1.26), encoded by SOAT1 or SOAT2.
- cholesterol-ester-7,10,13,16,19-docosa + H2O -> cholesterol + DPA + H+ in the endoplasmic reticulum. Steryl-ester acylhydrolase (EC 3.1.1.13), encoded by LIPA or CEL.
- (9Z,12Z,15Z,18Z,21Z)-tetracosapentaenoyl-CoA + cholesterol -> cholesterol-ester-9,12,15,18,21-tetra + CoA in the endoplasmic reticulum. Acyl-CoA:cholesterol O-acyltransferase (EC 2.3.1.26), encoded by SOAT1 or SOAT2.
- cholesterol-ester-9,12,15,18,21-tetra + H2O -> (9Z,12Z,15Z,18Z,21Z)-TPA + cholesterol + H+ in the endoplasmic reticulum. Steryl-ester acylhydrolase (EC 3.1.1.13), encoded by LIPA or CEL.
- (6Z,9Z,12Z,15Z,18Z,21Z)-tetracosahexaenoyl-CoA + cholesterol -> cholesterol-ester-6,9,12,15,18,21-tetra + CoA in the endoplasmic reticulum. Acyl-CoA:cholesterol O-acyltransferase (EC 2.3.1.26), encoded by SOAT1 or SOAT2.
- cholesterol-ester-6,9,12,15,18,21-tetra + H2O -> (6Z,9Z,12Z,15Z,18Z,21Z)-THA + cholesterol + H+ in the endoplasmic reticulum. Steryl-ester acylhydrolase (EC 3.1.1.13), encoded by LIPA or CEL.
- (4Z,7Z,10Z,13Z,16Z,19Z)-docosahexaenoyl-CoA + cholesterol -> cholesterol-ester-4,7,10,13,16,19-doco + CoA in the endoplasmic reticulum. Acyl-CoA:cholesterol O-acyltransferase (EC 2.3.1.26), encoded by SOAT1 or SOAT2.
- cholesterol-ester-4,7,10,13,16,19-doco + H2O -> cholesterol + DHA + H+ in the endoplasmic reticulum. Steryl-ester acylhydrolase (EC 3.1.1.13), encoded by LIPA or CEL.
- (11Z,14Z,17Z)-eicosatrienoyl-CoA + cholesterol -> cholesterol-ester-11,14,17-eico + CoA in the endoplasmic reticulum. Acyl-CoA:cholesterol O-acyltransferase (EC 2.3.1.26), encoded by SOAT1 or SOAT2.
- cholesterol-ester-11,14,17-eico + H2O -> (11Z,14Z,17Z)-eicosatrienoic acid + cholesterol + H+ in the endoplasmic reticulum. Steryl-ester acylhydrolase (EC 3.1.1.13), encoded by LIPA or CEL.
- 13,16,19-docosatrienoyl-CoA + cholesterol -> cholesterol-ester-13,16,19-doco + CoA in the endoplasmic reticulum. Acyl-CoA:cholesterol O-acyltransferase (EC 2.3.1.26), encoded by SOAT1 or SOAT2.
- cholesterol-ester-13,16,19-doco + H2O -> 13,16,19-docosatrienoic acid + cholesterol + H+ in the endoplasmic reticulum. Steryl-ester acylhydrolase (EC 3.1.1.13), encoded by LIPA or CEL.
- 10,13,16,19-docosatetraenoyl-CoA + cholesterol -> cholesterol-ester-10,13,16,19-docosa + CoA in the endoplasmic reticulum. Acyl-CoA:cholesterol O-acyltransferase (EC 2.3.1.26), encoded by SOAT1 or SOAT2.
- 12,15,18,21-tetracosatetraenoyl-CoA + cholesterol -> cholesterol-ester-12,15,18,21-tetracosa + CoA in the endoplasmic reticulum. Acyl-CoA:cholesterol O-acyltransferase (EC 2.3.1.26), encoded by SOAT1 or SOAT2.
- cholesterol + linoleoyl-CoA -> cholesterol-ester-lin + CoA in the endoplasmic reticulum. Acyl-CoA:cholesterol O-acyltransferase (EC 2.3.1.26), encoded by SOAT1 or SOAT2. PMID 2760547, 7822296, 9242919.
- cholesterol-ester-lin + H2O -> cholesterol + H+ + linoleate in the endoplasmic reticulum. Steryl-ester acylhydrolase (EC 3.1.1.13), encoded by LIPA or CEL. PMID 11230747, 8112342.
- cholesterol + gamma-linolenoyl-CoA -> cholesterol-ester-gamma-lin + CoA in the endoplasmic reticulum. Acyl-CoA:cholesterol O-acyltransferase (EC 2.3.1.26), encoded by SOAT1 or SOAT2. PMID 2760547, 7822296, 9242919.
- cholesterol-ester-gamma-lin + H2O -> cholesterol + gamma-linolenate + H+ in the endoplasmic reticulum. Steryl-ester acylhydrolase (EC 3.1.1.13), encoded by LIPA or CEL. PMID 11230747, 8112342.
- cholesterol + dihomo-gamma-linolenoyl-CoA -> cholesterol-ester-dihomo-gamma + CoA in the endoplasmic reticulum. Acyl-CoA:cholesterol O-acyltransferase (EC 2.3.1.26), encoded by SOAT1 or SOAT2.
- cholesterol-ester-dihomo-gamma + H2O -> cholesterol + dihomo-gamma-linolenate + H+ in the endoplasmic reticulum. Steryl-ester acylhydrolase (EC 3.1.1.13), encoded by LIPA or CEL.
- arachidonyl-CoA + cholesterol -> cholesterol-ester-arach + CoA in the endoplasmic reticulum. Acyl-CoA:cholesterol O-acyltransferase (EC 2.3.1.26), encoded by SOAT1 or SOAT2. PMID 2760547, 7822296, 9242919.
- cholesterol-ester-arach + H2O -> arachidonate + cholesterol + H+ in the endoplasmic reticulum. Steryl-ester acylhydrolase (EC 3.1.1.13), encoded by LIPA or CEL. PMID 11230747, 8112342.
- (7Z,10Z,13Z,16Z)-docosatetraenoyl-CoA + cholesterol -> cholesterol-ester-7,10,13,16-docosa + CoA in the endoplasmic reticulum. Acyl-CoA:cholesterol O-acyltransferase (EC 2.3.1.26), encoded by SOAT1 or SOAT2.
- cholesterol-ester-7,10,13,16-docosa + H2O -> adrenic acid + cholesterol + H+ in the endoplasmic reticulum. Steryl-ester acylhydrolase (EC 3.1.1.13), encoded by LIPA or CEL.
- (9Z,12Z,15Z,18Z)-tetracosatetraenoyl-CoA + cholesterol -> cholesterol-ester-9,12,15,18-tetraco + CoA in the endoplasmic reticulum. Acyl-CoA:cholesterol O-acyltransferase (EC 2.3.1.26), encoded by SOAT1 or SOAT2.
- cholesterol-ester-9,12,15,18-tetraco + H2O -> (9Z,12Z,15Z,18Z)-TTA + cholesterol + H+ in the endoplasmic reticulum. Steryl-ester acylhydrolase (EC 3.1.1.13), encoded by LIPA or CEL.
- (6Z,9Z,12Z,15Z,18Z)-tetracosapentaenoyl-CoA + cholesterol -> cholesterol-ester-6,9,12,15,18-tetraco + CoA in the endoplasmic reticulum. Acyl-CoA:cholesterol O-acyltransferase (EC 2.3.1.26), encoded by SOAT1 or SOAT2.
- cholesterol-ester-6,9,12,15,18-tetraco + H2O -> (6Z,9Z,12Z,15Z,18Z)-TPA + cholesterol + H+ in the endoplasmic reticulum. Steryl-ester acylhydrolase (EC 3.1.1.13), encoded by LIPA or CEL.
- (4Z,7Z,10Z,13Z,16Z)-docosapentaenoyl-CoA + cholesterol -> cholesterol-ester-4,7,10,13,16-docosa + CoA in the endoplasmic reticulum. Acyl-CoA:cholesterol O-acyltransferase (EC 2.3.1.26), encoded by SOAT1 or SOAT2.
- cholesterol-ester-4,7,10,13,16-docosa + H2O -> (4Z,7Z,10Z,13Z,16Z)-DPA + cholesterol + H+ in the endoplasmic reticulum. Steryl-ester acylhydrolase (EC 3.1.1.13), encoded by LIPA or CEL.
- (11Z,14Z)-eicosadienoyl-CoA + cholesterol -> cholesterol-ester-11,14-eicosa + CoA in the endoplasmic reticulum. Acyl-CoA:cholesterol O-acyltransferase (EC 2.3.1.26), encoded by SOAT1 or SOAT2.
- cholesterol-ester-11,14-eicosa + H2O -> (11Z,14Z)-eicosadienoic acid + cholesterol + H+ in the endoplasmic reticulum. Steryl-ester acylhydrolase (EC 3.1.1.13), encoded by LIPA or CEL.
- (13Z,16Z)-docosadienoyl-CoA + cholesterol -> cholesterol-ester-13,16-docosa + CoA in the endoplasmic reticulum. Acyl-CoA:cholesterol O-acyltransferase (EC 2.3.1.26), encoded by SOAT1 or SOAT2.
- cholesterol-ester-13,16-docosa + H2O -> (13Z,16Z)-docosadienoic acid + cholesterol + H+ in the endoplasmic reticulum. Steryl-ester acylhydrolase (EC 3.1.1.13), encoded by LIPA or CEL.
- 10,13,16-docosatrienoyl-CoA + cholesterol -> cholesterol-ester-10,13,16-docosa + CoA in the endoplasmic reticulum. Acyl-CoA:cholesterol O-acyltransferase (EC 2.3.1.26), encoded by SOAT1 or SOAT2.

Genes: LIPA, CEL, SOAT1, SOAT2